One subsystem of 964.22 (emmamglass/ProbioticsAndWomensHealth), a genome-scale metabolic model of Herbaspirillum seropedicae: 6 reactions and 2 genes.
The model file names no subsystems; reactions are grouped by the subsystem or pathway that their identifiers have in BiGG, VMH, KEGG or MetaCyc, so a group may be only a fragment of its pathway.
The model names genes by KEGG entries, such as hse:Hsero_3805. These are probably homologs, not this organism's own genes.

1. Glutathione: 15-HPETE oxidoreductase, EC 1.11.1.9
   15(S)-HPETE + 2 GSH → Oxidized glutathione + 15(S)-HETE + H2O  (cytosol)
   Genes: hse:Hsero_3805

2. Glutathione: 5-HPETE oxidoreductase, EC 1.11.1.9
   5(S)-HPETE + 2 GSH → 5-HETE + H2O + Oxidized glutathione  (cytosol)
   Genes: hse:Hsero_3805

3. 5,6-EET hydrolase, EC 3.3.2.10
   5,6-DHET → 5,6-EET + H2O  (cytosol)
   Genes: tbh:Tbon_07320

4. 11,12-EET hydrolase, EC 3.3.2.10
   11,12-DHET → 11,12-EET + H2O  (cytosol)
   Genes: tbh:Tbon_07320

5. 8,9-EET hydrolase, EC 3.3.2.10
   8,9-DHET → 8,9-EET + H2O  (cytosol)
   Genes: tbh:Tbon_07320

6. 14,15-EET hydrolase, EC 3.3.2.10
   14,15-DHET → 14,15-EET + H2O  (cytosol)
   Genes: tbh:Tbon_07320

Subsystem: Arachidonic acid metabolism